Path2Models BMID000000141639: Carbon fixation in photosynthetic organisms
Organism: Sphaerochaeta globosa (strain ATCC BAA-1886 / DSM 22777 / Buddy)
17 reactions and 22 genes.
The model assigns no subsystems; reactions are grouped by the KEGG pathway of their KEGG reaction, so a group may be only a fragment of its pathway. Arrows are two-way because the pipeline did not curate directions.

1. D-fructose-1,6-bisphosphate D-glyceraldehyde-3-phosphate-lyase (glycerone-phosphate-forming) (MNXR2184_i), EC 4.1.2.13
   D-fructofuranose 1,6-bisphosphate(4-) <-> D-glyceraldehyde 3-phosphate + glycerone phosphate  (intracellular)
   Genes: SpiBuddy_1890

2. D-glyceraldehyde-3-phosphate:NAD+ oxidoreductase (phosphorylating) (MNXR2549_i), EC 1.2.1.12, 1.2.1.13, 1.2.1.59
   H(+) + NADH(2-) + 3-phosphonato-D-glyceroyl phosphate(4-) <-> D-glyceraldehyde 3-phosphate + NAD(+) + phosphate  (intracellular)
   Genes: SpiBuddy_1436

3. D-glyceraldehyde-3-phosphate aldose-ketose-isomerase (MNXR5115_i), EC 5.3.1.1
   glycerone phosphate <-> D-glyceraldehyde 3-phosphate  (intracellular)
   Genes: SpiBuddy_1434

4. Sedoheptulose-7-phosphate:D-glyceraldehyde-3-phosphate glycolaldehyde transferase (MNXR56324_i), EC 2.2.1.1
   sedoheptulose 7-phosphate(2-) + D-glyceraldehyde 3-phosphate <-> D-xylulose 5-phosphate(2-) + D-ribose 5-phosphate  (intracellular)
   Genes: SpiBuddy_0052 or SpiBuddy_0514 or SpiBuddy_0515 or SpiBuddy_0713 or SpiBuddy_2266 or SpiBuddy_2267 or SpiBuddy_2663 or SpiBuddy_2969

5. D-ribose-5-phosphate aldose-ketose-isomerase (MNXR55894_i), EC 5.3.1.20, 5.3.1.6
   D-ribulose 5-phosphate(2-) <-> D-ribose 5-phosphate  (intracellular)
   Genes: SpiBuddy_2086 or SpiBuddy_2268

6. D-Ribulose-5-phosphate 3-epimerase (MNXR4653_i), EC 5.1.3.1
   D-xylulose 5-phosphate(2-) <-> D-ribulose 5-phosphate(2-)  (intracellular)
   Genes: SpiBuddy_0070 or SpiBuddy_1382

7. D-Fructose 6-phosphate:D-glyceraldehyde-3-phosphate glycolaldehyde transferase (MNXR35646_i), EC 2.2.1.1
   D-xylulose 5-phosphate(2-) + D-erythrose 4-phosphate(2-) <-> D-glyceraldehyde 3-phosphate + beta-D-fructofuranose 6-phosphate(2-)  (intracellular)
   Genes: SpiBuddy_0052 or SpiBuddy_0514 or SpiBuddy_0515 or SpiBuddy_0713 or SpiBuddy_2266 or SpiBuddy_2267 or SpiBuddy_2663 or SpiBuddy_2969

8. D-glyceraldehyde-3-phosphate:NADP+ oxidoreductase (phosphorylating) (MNXR2550_i), EC 1.2.1.13, 1.2.1.59
   H(+) + 3-phosphonato-D-glyceroyl phosphate(4-) + NADPH <-> NADP(+) + D-glyceraldehyde 3-phosphate + phosphate  (intracellular)
   Genes: SpiBuddy_1436

9. (S)-Malate:NADP+ oxidoreductase(oxaloacetate-decarboxylating) (MNXR3471_i), EC 1.1.1.38, 1.1.1.39, 1.1.1.40, 4.1.1.3
   CO(2) + pyruvate + NADPH <-> NADP(+) + (S)-malate  (intracellular)
   Genes: SpiBuddy_0634

10. (S)-malate:NAD+ oxidoreductase (decarboxylating) (MNXR3470_i), EC 1.1.1.38, 1.1.1.39, 1.1.1.40, 4.1.1.3
   NAD(+) + (S)-malate <-> NADH(2-) + CO(2) + pyruvate  (intracellular)
   Genes: SpiBuddy_0634

11. ATP:oxaloacetate carboxy-lyase (transphosphorylating;phosphoenolpyruvate-forming) (MNXR4383_i), EC 4.1.1.49
   CO(2) + ADP + phosphoenolpyruvate <-> ATP + oxaloacetate  (intracellular)
   Genes: SpiBuddy_2721

12. L-Aspartate:2-oxoglutarate aminotransferase (MNXR32641_i), EC 2.6.1.1
   oxaloacetate + L-glutamate <-> 2-oxoglutarate + L-aspartate(1-)  (intracellular)
   Genes: SpiBuddy_2026

13. phosphate:oxaloacetate carboxy-lyase (adding phosphate;phosphoenolpyruvate-forming) (MNXR4381_i), EC 4.1.1.31
   H(+) + oxaloacetate + phosphate <-> CO(2) + H2O + phosphoenolpyruvate  (intracellular)
   Genes: SpiBuddy_2721

14. ATP:pyruvate,phosphate phosphotransferase (MNXR4389_i), EC 2.7.9.1
   pyruvate + ATP + phosphate <-> H(+) + diphosphate(3-) + AMP + phosphoenolpyruvate  (intracellular)
   Genes: SpiBuddy_1290

15. D-Fructose-1,6-bisphosphate 1-phosphohydrolase (MNXR39683_i), EC 3.1.3.11
   H2O + D-fructofuranose 1,6-bisphosphate(4-) <-> beta-D-fructofuranose 6-phosphate(2-) + phosphate  (intracellular)
   Genes: SpiBuddy_0581 or SpiBuddy_2912

16. Sedoheptulose 1,7-bisphosphate D-glyceraldehyde-3-phosphate-lyase (MNXR2186_i), EC 4.1.2.-, 4.1.2.13
   D-erythrose 4-phosphate(2-) + glycerone phosphate <-> sedoheptulose 1,7-bisphosphate(4-)  (intracellular)
   Genes: SpiBuddy_1890

17. ATP:3-phospho-D-glycerate 1-phosphotransferase (MNXR4189_i), EC 2.7.2.3
   3-phosphonato-D-glyceroyl phosphate(4-) + ADP <-> 3-phospho-D-glycerate + ATP  (intracellular)
   Genes: SpiBuddy_1435